One subsystem of Leaf405 (apachecolab/GEM-Generation-Pipeline), a genome-scale metabolic model of an organism or community that the file does not name: 7 reactions and 5 genes.

1. Hydroxymethylglutaryl CoA reductase, EC 1.1.1.34
   CoA + R Mevalonate + 2 NADP+ <-> 2 H+ + Hydroxymethylglutaryl CoA + 2 NADPH  (cytosol)
   Genes: WP_055984060.1

2. Mevalonate kinase  atp, EC 2.7.1.36
   ATP + R Mevalonate -> R 5 Phosphomevalonate + ADP + H+  (cytosol)
   Genes: WP_055987246.1

3. Phosphomevalonate kinase, EC 2.7.4.2
   R 5 Phosphomevalonate + ATP -> R 5 Diphosphomevalonate + ADP  (cytosol)

4. Diphosphomevalonate decarboxylase, EC 4.1.1.33
   R 5 Diphosphomevalonate + ATP -> ADP + CO_2 + Isopentenyl diphosphate + Phosphate  (cytosol)
   Genes: WP_055980765.1

5. Dimethylallyltranstransferase, EC 2.5.1.1
   Dimethylallyl diphosphate + Isopentenyl diphosphate -> Geranyl diphosphate + Diphosphate  (cytosol)
   Genes: WP_055982912.1 or WP_055987870.1

6. Geranyltranstransferase, EC 2.5.1.10
   Geranyl diphosphate + Isopentenyl diphosphate -> Farnesyl diphosphate + Diphosphate  (cytosol)
   Genes: WP_055982912.1 or WP_055987870.1

7. Octaprenyl pyrophosphate synthase, EC 2.5.1.90
   Farnesyl diphosphate + 5 Isopentenyl diphosphate -> All-trans-Octaprenyl diphosphate + 5 Diphosphate  (cytosol)
   Genes: WP_055987870.1

Subsystem: Cholesterol metabolism